Glycine, serine, alanine, and threonine metabolism in Streptococcus pyogenes MGAS9429
Subsystem of AGORA 1.03 Streptococcus pyogenes MGAS9429, a genome-scale metabolic model of Streptococcus pyogenes MGAS9429. It holds 4 reactions and 4 genes.

reaction | equation | compartment | EC | gene rule | PMID
choline dehydrogenase | Choline + NAD+ -> betaine aldehyde + H+ + NADH | cytosol | 1.1.1, 1.1.1.1 | g.1107.peg.1279 or g.1107.peg.1563 | -
glycine cleavage complex | S-Aminomethyldihydrolipoylprotein + 5,6,7,8-Tetrahydrofolate -> Dihydrolipolprotein + 5,10-Methylenetetrahydrofolate + Ammonium | cytosol | 2.1.2.10 | g.1107.peg.1338 | -
Glycine Hydroxymethyltransferase, Reversible | L-serine + 5,6,7,8-Tetrahydrofolate <-> Glycine + H2O + 5,10-Methylenetetrahydrofolate | cytosol | 2.1.2.1 | 370551.3.peg.983 | -
L-Threonine Deaminase | L-threonine -> 2-Oxobutanoate + Ammonium | cytosol | 4.3.1.19 | - | -